A KEGG organism pathway
Organism: Burkholderia mallei BMQ (Prokaryotes > Bacteria > Betaproteobacteria > Burkholderia)
The steps and any description are KEGG's general ones. This genome's genes are matched to them by orthology.

Interactions and regulation (reference wiring, genes placed by orthology)
- DM76_2872 [fimA]/DM76_2875 [fimA]/DM76_2935 [fimA] is linked to Heparin (relation type not given).
- DM76_4030 [fhaC] activates DM76_4029 [fhaB].
- DM76_4029 [fhaB] is linked to Glycolipid (relation type not given).

Genes
- DM76_4030: hemolysin activation/secretion protein [K07326]
- DM76_2872: fimbrial family protein [K07345]
- DM76_2875: fimbrial family protein [K07345]
- DM76_2935: fimbrial family protein [K07345]
- DM76_2052: outer membrane usher family protein [K07347]
- DM76_2068: outer membrane usher family protein [K07347]
- DM76_2874: hypothetical protein [K07347]
- DM76_840: outer membrane efflux family protein [K12340]
- DM76_4029: hypothetical protein [K15125]

The pathway described above: Pertussis - Burkholderia mallei BMQ
KEGG pathway bmaq05133
Class: Human Diseases > Infectious disease: bacterial
